One subsystem of Gut microbiome atlas model msp_1035, a genome-scale metabolic model of Mobilibacterium timonense (metagenomic species pangenome msp_1035): 7 reactions.
The model file names no subsystems; reactions are grouped by the subsystem or pathway that their identifiers have in BiGG, VMH, KEGG or MetaCyc, so a group may be only a fragment of its pathway.

1. L-Tryptophan:oxygen 2-oxidoreductase(decarboxylating), EC 1.13.12.3
   O2 + L-Tryptophan → H2O + CO2 + Indole-3-acetamide  (cytosol)

2. N-Formylanthranilate amidohydrolase, EC 3.5.1.9
   H2O + Formylanthranilate ⇌ Formate + H+ + Anthranilate  (cytosol)

3. N-Formyl-L-kynurenine amidohydrolase, EC 3.5.1.9
   H2O + N-Formylkynurenine ⇌ Formate + H+ + L-Kynurenine  (cytosol)

4. Aryl-formylamine amidohydrolase, EC 3.5.1.9
   H2O + 5-Hydroxy-N-formylkynurenine ⇌ Formate + H+ + 5-Hydroxykynurenine  (cytosol)

5. Indole-3-acetaldehyde:NAD+ oxidoreductase, EC 1.2.1.3
   H2O + NAD + Indoleacetaldehyde → NADH + 2 H+ + Indoleacetate  (cytosol)

6. 3-Indoleacetonitrile aminohydrolase, EC 3.5.5.1
   2 H2O + 3-Indoleacetonitrile ⇌ NH3 + Indoleacetate  (cytosol)

7. 5-Hydroxyindoleacetaldehyde:NAD+ oxidoreductase, EC 1.2.1.3
   H2O + NAD + 5-Hydroxyindoleacetaldehyde → NADH + 2 H+ + 5-Hydroxyindoleacetate  (cytosol)

Subsystem: Tryptophan metabolism